One subsystem of Path2Models BMID000000140782, a genome-scale metabolic model of Halomonas elongata (strain ATCC 33173 / DSM 2581 / NBRC 15536 / NCIMB 2198 / 1H9): 13 reactions and 17 genes.
The model assigns no subsystems; reactions are grouped by the KEGG pathway of their KEGG reaction, so a group may be only a fragment of its pathway. Arrows are two-way because the pipeline did not curate directions.

reaction | equation | compartment | EC | gene rule | PMID
Thiamin hydrolase | H2O + Thiamine <-> H(+) + 4-amino-5-hydroxymethyl-2-methylpyrimidine + 5-(2-hydroxyethyl)-4-methylthiazole | intracellular | 3.5.99.2 | tenA | -
R03472 | 4-amino-5-hydroxymethyl-2-methylpyrimidine <-> 5-amino-1-(5-phosphonato-D-ribosyl)imidazol-3-ium | intracellular | - | thiC | -
ATP:4-amino-5-hydroxymethyl-2-methylpyrimidine 5-phosphotransferase | H(+) + ADP + 4-amino-2-methyl-5-phosphonatomethylpyrimidine(2-) <-> ATP + 4-amino-5-hydroxymethyl-2-methylpyrimidine | intracellular | 2.7.1.49 | thiD or thiD or MetaCyc_GJEE_3351_MONOMER | -
ATP:4-methyl-5-(2-hydroxyethyl)-thiazole 2-phosphotransferase | H(+) + ADP + 4-methyl-5-(2-phosphonatooxyethyl)thiazole(2-) <-> ATP + 5-(2-hydroxyethyl)-4-methylthiazole | intracellular | 2.7.1.50 | thiM or MetaCyc_GJEE_3384_MONOMER | -
glycine oxidase | 2-iminoacetate <-> glycine | intracellular | 1.4.3.19 | thiO | -
L-cysteine:[ThiI] sulfurtransferase | L-cysteine zwitterion + [Enzyme]-cysteine <-> L-alanine zwitterion + [Enzyme]-S-sulfanylcysteine | intracellular | 2.8.1.7 | HELO_RS02075 or HELO_RS04225 | -
R07461 | [Enzyme]-S-sulfanylcysteine + C15813 <-> C15814 | intracellular | - | thiI | -
ATP:4-amino-2-methyl-5-phosphomethylpyrimidine phosphotransferase | 2-Methyl-4-amino-5-hydroxymethylpyrimidine diphosphate + ADP <-> ATP + 4-amino-2-methyl-5-phosphonatomethylpyrimidine(2-) | intracellular | 2.7.4.7 | thiD or thiD or MetaCyc_GJEE_3351_MONOMER or MetaCyc_GJEE_3546_MONOMER | -
2-methyl-4-amino-5-hydroxymethylpyrimidine-diphosphate:4-methyl-5-(2-phosphoethyl)-thiazole 2-methyl-4-aminopyridine-5-methenyltransferase | H(+) + 2-Methyl-4-amino-5-hydroxymethylpyrimidine diphosphate + 4-methyl-5-(2-phosphonatooxyethyl)thiazole(2-) <-> diphosphate(3-) + thiamine(1+) monophosphate(2-) | intracellular | 2.5.1.3 | thiE or MetaCyc_GJEE_3385_MONOMER | -
ATP:thiamin-phosphate phosphotransferase | ATP + thiamine(1+) monophosphate(2-) <-> ADP + Thiamine diphosphate | intracellular | 2.7.4.16 | thiL or MetaCyc_GJEE_2655_MONOMER | -
Thiamin diphosphate phosphohydrolase | H2O + Thiamine diphosphate <-> H(+) + thiamine(1+) monophosphate(2-) + phosphate | intracellular | 3.6.1.15 | thiL | -
1-Deoxy-D-xylulose-5-phosphate pyruvate-lyase (carboxylating) | H(+) + pyruvate + D-glyceraldehyde 3-phosphate <-> CO(2) + 1-deoxy-D-xylulose 5-phosphate(2-) | intracellular | 2.2.1.7 | dxs or MetaCyc_GJEE_84_MONOMER | -
2-(2-carboxy-4-methylthiazol-5-yl)ethyl phosphate isomerase | 2-(2-carboxy-4-methylthiazol-5-yl)ethyl phosphate <-> (R,Z)- 2-(2-carboxy-4-methylthiazol-5(2H)-ylidene)ethyl phosphate | intracellular | 5.3.99.10 | - | -

Genes: thiL, MetaCyc_GJEE_2655_MONOMER, tenA, thiO, thiI, HELO_RS02075, HELO_RS04225, thiC, thiM, MetaCyc_GJEE_3384_MONOMER, thiD, MetaCyc_GJEE_3351_MONOMER, MetaCyc_GJEE_3546_MONOMER, thiE, MetaCyc_GJEE_3385_MONOMER, dxs, MetaCyc_GJEE_84_MONOMER

Subsystem: Thiamine metabolism